Pyruvate metabolism in an organism or community that the file does not name
Subsystem of (+DemandPHBrxns)_Model (EnuhBlaise/Halomonas-elongata-Genome-Scale-Model), a genome-scale metabolic model of an organism or community that the file does not name. It holds 8 reactions and 12 genes.
The model file names no subsystems; reactions are grouped by the subsystem or pathway that their identifiers have in BiGG, VMH, KEGG or MetaCyc, so a group may be only a fragment of its pathway.

reaction | equation | compartment | EC | gene rule | PMID
Acetyl-CoA synthetase | Acetate + ATP + CoA -> Acetyl-CoA + AMP + Diphosphate | cytosol | 6.2.1.1 | fig_6666666_879901_peg_2782 or fig_6666666_879901_peg_2881 | -
Phosphotransacetylase | Acetyl-CoA + Phosphate <-> Acetyl phosphate + CoA | cytosol | 2.3.1.8 | fig_6666666_879901_peg_2226 | -
Aldose reductase (acetol) | Acetol + H+ + NADPH -> (S)-Propane-1,2-diol + NADP+ | cytosol | - | - | -
D-Lactaldehyde NAD+ oxidoreductase (glutathione-formylating) | Reduced glutathione + D-Lactaldehyde + NAD+ <-> H+ + (R)-S-Lactoylglutathione + NADH | cytosol | - | fig_6666666_879901_peg_428 | -
Oxaloacetate decarboxylase | H+ + Oxaloacetate -> CO2 + Pyruvate | cytosol | 4.1.1.3 | fig_6666666_879901_peg_2705 or (fig_6666666_879901_peg_2594 and fig_6666666_879901_peg_2595) | -
Pyruvate flavodoxin oxidoreductase | CoA + H+ + Pyruvate + Flavodoxin (oxidized) - obsolete -> Acetyl-CoA + CO2 + Flavodoxin (reduced) - obsolete | cytosol | 1.2.7.-, 1.2.7.1 | (fig_6666666_879901_peg_1324 and fig_6666666_879901_peg_152) or (fig_6666666_879901_peg_1324 and fig_6666666_879901_peg_3037) | -
Alcohol dehydrogenase  reverse rxn  acetaldehyde   ethanol | Acetaldehyde + H+ + NADH -> Ethanol + NAD+ | cytosol | 1.1.1.71 | fig_6666666_879901_peg_1223 or fig_6666666_879901_peg_715 | -
Alcohol dehydrogenase (ethanol) | Ethanol + NAD+ <-> Acetaldehyde + H+ + NADH | cytosol | 1.1.1.71 | fig_6666666_879901_peg_1223 or fig_6666666_879901_peg_428 or fig_6666666_879901_peg_715 | -